One subsystem of SRR9219868.asm1 (Gibbons-Lab/2021_microbiome_course_data), a genome-scale metabolic model of an organism or community that the file does not name: 14 reactions and 14 genes.
The model file names no subsystems; reactions are grouped by the subsystem or pathway that their identifiers have in BiGG, VMH, KEGG or MetaCyc, so a group may be only a fragment of its pathway.

1. 6PHBG_2
   Cellobiose 6 phosphate C12H21O14P + H2O → D-Glucose 6-phosphate + D-Glucose + 2 H+  (cytosol)
   Genes: k141_60_55 or k141_86_42

2. Beta-fructofuranosidase
   H2O + Alpha,alpha'-Trehalose 6-phosphate ⇌ D-Fructose + D-Glucose 6-phosphate  (cytosol)
   Genes: k141_224_39

3. Maltose 6  phosphate glucosidase, EC 3.2.1.122
   H2O + Maltose 6'-phosphate ⇌ D-Glucose 6-phosphate + D-Glucose  (cytosol)
   Genes: k141_224_39 or k141_60_55

4. Beta-glucosidase, EC 3.2.1.21, 3.2.1.74
   Cellobiose + H2O ⇌ 2 D-Glucose  (cytosol)
   Genes: k141_101_24 or k141_48_17

5. Glycogen synthase  ADPGlc   4 units
   4 ADPglucose → 4 ADP + Glycogen 4 units linear glucan + 4 H+  (cytosol)
   Genes: k141_195_88

6. 1 4 alpha glucan branching enzyme  glyg4n   bglyg4n
   Glycogen 4 units linear glucan → Branching glycogen 4 units  (cytosol)
   Genes: k141_195_91

7. Glycogen phosphorylase  4 units
   Branching glycogen 4 units + 4 Phosphate → 4 D-Glucose 1-phosphate  (cytosol)
   Genes: k141_195_87

8. Glycogen debranching enzyme  bglyg4n   glyg4n
   Branching glycogen 4 units → Glycogen 4 units linear glucan  (cytosol)
   Genes: k141_195_90

9. Glycogen phosphorylase  4 units
   Glycogen 4 units linear glucan + 4 Phosphate → 4 D-Glucose 1-phosphate  (cytosol)
   Genes: k141_195_87

10. Isoamylase
   Branching glycogen 4 units + H2O → Maltotetraose  (cytosol)
   Genes: k141_195_90

11. Alpha glucosidase, EC 3.2.1.20
   H2O + Maltose → 2 D-Glucose  (cytosol)
   Genes: k141_218_12 or k141_228_34

12. Maltose phosphorylase, EC 2.4.1.8
   Maltose + Phosphate → Beta D Glucose 1 phosphate + D-Glucose  (cytosol)
   Genes: k141_264_62

13. PGMT_2
   Beta D Glucose 1 phosphate → D-Glucose 6-phosphate  (cytosol)
   Genes: k141_264_63

14. MNXR86162
   Maltose + Phosphate → H2O + Maltose 6'-phosphate  (cytosol)
   Genes: k141_145_39

Subsystem: Starch and sucrose metabolism